One subsystem of AGORA2 Escherichia coli TT12B, a genome-scale metabolic model of Escherichia coli TT12B, version 2.01: 7 reactions and 9 genes.

1. N-acetylglutamate synthase, EC 2.3.1.1
   Acetyl-CoA + L-glutamate => N-acetyl-L-glutamate(2-) + CoA + H+  (cytosol)
   Genes: 1005555.3.3706_1.peg

2. Acetylornithine deacetylase, reversible, EC 3.5.1.14, 3.5.1.16
   N(2)-acetyl-L-ornithine + H2O <=> Acetate + Ornithine  (cytosol)
   Genes: 1005555.3.2047.peg or 1005555.3.2539_10.peg or 1005555.3.4265.peg

3. ornithine carbamoyltransferase, EC 2.1.3.3
   Carbamoyl phosphate + Ornithine <=> L-citrulline + H+ + phosphate  (cytosol)
   Genes: 1005555.3.5297_21.peg

4. Ornithine Decarboxylase, EC 4.1.1.17
   H+ + Ornithine => CO2 + Putrescine  (cytosol)
   Genes: BC50_RS06690 or BC50_RS19985

5. Spermidine Synthase, EC 2.5.1.16
   S-Adenosylmethioninamine + Putrescine => 5-Methylthioadenosine + H+ + Spermidine  (cytosol)
   Genes: BC50_RS22870

6. N-acetyl-g-glutamyl-phosphate reductase, EC 1.2.1.38
   2-acetamido-5-oxopentanoate + NADP+ + phosphate <=> N-acetyl-L-gamma-glutamyl phosphate(3-) + H+ + NADPH  (cytosol)
   Genes: 1005555.3.4987.peg

7. L-Glutamate 5-Semialdehyde Dehydratase (Spontaneous)
   L-Glutamate 5-semialdehyde => 1-Pyrroline-5-carboxylate + H2O + H+  (cytosol)

Subsystem: Urea cycle